# De Novo Triacylglycerol Biosynthesis TG(22:0/17:0/i-21:0) (SMP0036137, PW037039)

Organism: Homo sapiens
Category: Metabolite Pathway / Metabolic

## Description
A triglyceride (TG, triacylglycerol, TAG, or triacylglyceride) is an ester derived from glycerol and three fatty acids. Triglycerides are the main constituents of body fat in humans and other animals, as well as vegetable fat. They are also present in the blood to enable the bidirectional transference of adipose fat and blood glucose from the liver, and are a major component of human skin oils. (Wikipedia) De novo biosynthesis of triglycerides is also known as the phosphatidic acid pathway, and it is mainly associated with the liver and adipose tissue. All membrane-localized enzymes are coloured dark green in the image. First, dihydroxyacetone phosphate (or glycerone phosphate) from glycolysis is used by the cytosolic enzyme glycerol-3-phosphate dehydrogenase [NAD(+)] to synthesize sn-glycerol 3-phosphate. Second, the mitochondrial outer membrane enzyme glycerol-3-phosphate acyltransferase esterifies an acyl-group to the sn-1 position of sn-glycerol 3-phosphate to form 1-acyl-sn-glycerol 3-phosphate (lysophosphatidic acid or LPA). The next three steps are localized to the endoplasmic reticulum membrane. The enzyme 1-acyl-sn-glycerol-3-phosphate acyltransferase converts LPA into phosphatidic acid (1,2-diacyl-sn-glycerol 3-phosphate) by esterifying an acyl-group to the sn-2 position of the glycerol backbone. Next, magnesium-dependent phosphatidate phosphatase catalyzes the conversion of phosphatidic acid into diacylglycerol. Last, the enzyme diacylglycerol O-acyltransferase synthesizes triacylglycerol from diacylglycerol and a fatty acyl-CoA.

## Proteins
Glycerol-3-phosphate acyltransferase 1, mitochondrial (GPAM, Q9HCL2); Glycerol-3-phosphate dehydrogenase [NAD(+)], cytoplasmic (GPD1, P21695); 1-acyl-sn-glycerol-3-phosphate acyltransferase alpha (AGPAT1, Q99943); Diacylglycerol O-acyltransferase 1 (DGAT1, O75907); Phosphatidate phosphatase LPIN1 (LPIN1, Q14693)

## Metabolites
Coenzyme A; DG(22:0/17:0/0:0); Dihydroxyacetone phosphate; Docosanoyl-CoA; Glycerol 3-phosphate; Heptadecanoyl-CoA; Hydrogen Ion; Isoheneicosanoyl-CoA; LPA(22:0/0:0); NAD; NADH; PA(22:0/17:0); Phosphate; TG(22:0/17:0/i-21:0); Water

## Steps
1. NADH + Dihydroxyacetone phosphate + Hydrogen Ion => NAD + Glycerol 3-phosphate; catalyst: Glycerol-3-phosphate dehydrogenase [NAD(+)], cytoplasmic (GPD1)
2. Docosanoyl-CoA + Glycerol 3-phosphate => Coenzyme A + LPA(22:0/0:0); catalyst: Glycerol-3-phosphate acyltransferase 1, mitochondrial (GPAM)
3. Heptadecanoyl-CoA + LPA(22:0/0:0) => Coenzyme A + PA(22:0/17:0); catalyst: 1-acyl-sn-glycerol-3-phosphate acyltransferase alpha (AGPAT1)
4. Water + PA(22:0/17:0) => Phosphate + DG(22:0/17:0/0:0); catalyst: Phosphatidate phosphatase LPIN1 (LPIN1)
5. Isoheneicosanoyl-CoA + DG(22:0/17:0/0:0) => Coenzyme A + TG(22:0/17:0/i-21:0); catalyst: Diacylglycerol O-acyltransferase 1 (DGAT1)

## Linked pathways
Glycolysis via Dihydroxyacetone phosphate

## References
PMID 18238778, PMID 21873652, PMID 16214399, PMID 8944226, PMID 24549054, PMID 7772607, PMID 14702039, PMID 17974005